Metabolic pathways - Salmonella enterica subsp. enterica serovar Paratyphi A AKU12601 (part 2 of 10)
KEGG pathway sek01100
Organism: Salmonella enterica subsp. enterica serovar Paratyphi A AKU12601 (Prokaryotes > Bacteria > Enterobacteria > Salmonella)
Genes are placed on KEGG's reference pathway by orthology. The organism may not use every step.

Citrate cycle (TCA cycle, Krebs cycle) (module M00009, complete in this genome):
5. [Dihydrolipoyllysine-residue succinyltransferase] S-succinyldihydrolipoyllysine => Succinyl-CoA + Enzyme N6-(dihydrolipoyl)lysine. Succinyl-CoA + Enzyme N6-(dihydrolipoyl)lysine <=> CoA + [Dihydrolipoyllysine-residue succinyltransferase] S-succinyldihydrolipoyllysine (R02570, EC 2.3.1.61). Catalysed by 2-oxoglutarate dehydrogenase E2 component (dihydrolipoamide succinyltransferase): SSPA1868.
6. Enzyme N6-(dihydrolipoyl)lysine <=> Enzyme N6-(lipoyl)lysine. Enzyme N6-(dihydrolipoyl)lysine + NAD+ <=> Enzyme N6-(lipoyl)lysine + NADH + H+ (R07618, EC 1.8.1.4). Catalysed by dihydrolipoyl dehydrogenase: SSPA0154.
7. Succinyl-CoA <=> Succinate. ATP + Succinate + CoA <=> ADP + Orthophosphate + Succinyl-CoA (R00405, EC 6.2.1.5). Catalysed by succinyl-CoA synthetase alpha subunit: SSPA1866; succinyl-CoA synthetase beta subunit: SSPA1867.
8. Succinate <=> Fumarate. Quinone + Succinate <=> Hydroquinone + Fumarate (R02164, EC 1.3.5.1). Catalysed by succinate dehydrogenase flavoprotein subunit: SSPA1871; succinate dehydrogenase iron-sulfur subunit: SSPA1870; succinate dehydrogenase cytochrome b subunit: SSPA1873; succinate dehydrogenase membrane anchor subunit: SSPA1872; succinate dehydrogenase flavoprotein subunit: SSPA3864; succinate dehydrogenase iron-sulfur subunit: SSPA3863; succinate dehydrogenase subunit C: fumarate reductase complex subunit C (SSPA3862); succinate dehydrogenase subunit D: fumarate reductase complex subunit D (SSPA3861).
9. Fumarate <=> (S)-Malate. (S)-Malate <=> Fumarate + H2O (R01082, EC 4.2.1.2). Catalysed by fumarate hydratase D: SSPA1363; fumarate hydratase, class I: SSPA1288, SSPA3825; fumarate hydratase, class II: SSPA1287.
10. (S)-Malate <=> Oxaloacetate. (S)-Malate + NAD+ <=> Oxaloacetate + NADH + H+ (R00342, EC 1.1.1.37). Catalysed by malate dehydrogenase: SSPA3012.

Valine/isoleucine biosynthesis, pyruvate => valine / 2-oxobutanoate => isoleucine (module M00019, complete in this genome):
1. Pyruvate <=> (S)-2-Acetolactate. (S)-2-Acetolactate + CO2 <=> 2 Pyruvate (R00226, EC 2.2.1.6). Catalysed by acetolactate synthase I/II/III large subunit: SSPA0114, SSPA3404, SSPA3485; acetolactate synthase I/III small subunit: SSPA0115, SSPA3403; acetolactate synthase II small subunit: SSPA3486.
2. (S)-2-Acetolactate <=> 3-Hydroxy-3-methyl-2-oxobutanoic acid (R05071, EC 1.1.1.86). Catalysed by ketol-acid reductoisomerase: SSPA3493.
3. 3-Hydroxy-3-methyl-2-oxobutanoic acid => (R)-2,3-Dihydroxy-3-methylbutanoate. (R)-2,3-Dihydroxy-3-methylbutanoate + NADP+ <=> 3-Hydroxy-3-methyl-2-oxobutanoic acid + NADPH + H+ (R04440, EC 1.1.1.86). Catalysed by ketol-acid reductoisomerase: SSPA3493.
  Alternative to steps 2-3: (S)-2-Acetolactate => (R)-2,3-Dihydroxy-3-methylbutanoate. (R)-2,3-Dihydroxy-3-methylbutanoate + NADP+ <=> (S)-2-Acetolactate + NADPH + H+ (R04439, EC 1.1.1.86). Catalysed by ketol-acid reductoisomerase: SSPA3493.
4. (R)-2,3-Dihydroxy-3-methylbutanoate <=> 3-Methyl-2-oxobutanoic acid. (R)-2,3-Dihydroxy-3-methylbutanoate <=> 3-Methyl-2-oxobutanoic acid + H2O (R04441, EC 4.2.1.9). Catalysed by dihydroxy-acid dehydratase: SSPA3488.
5. 3-Methyl-2-oxobutanoic acid <=> L-Valine. L-Valine + 2-Oxoglutarate <=> 3-Methyl-2-oxobutanoic acid + L-Glutamate (R01214, EC 2.6.1.42). Catalysed by branched-chain amino acid aminotransferase: SSPA3487.
6. New starting compound: 2-Oxobutanoate <=> (S)-2-Aceto-2-hydroxybutanoate. Pyruvate + 2-Oxobutanoate <=> (S)-2-Aceto-2-hydroxybutanoate + CO2 (R08648, EC 2.2.1.6). Catalysed by acetolactate synthase I/II/III large subunit: SSPA0114, SSPA3404, SSPA3485; acetolactate synthase I/III small subunit: SSPA0115, SSPA3403; acetolactate synthase II small subunit: SSPA3486.
7. (S)-2-Aceto-2-hydroxybutanoate <=> (R)-3-Hydroxy-3-methyl-2-oxopentanoate (R05069, EC 1.1.1.86). Catalysed by ketol-acid reductoisomerase: SSPA3493.
8. (R)-3-Hydroxy-3-methyl-2-oxopentanoate => (R)-2,3-Dihydroxy-3-methylpentanoate. (R)-2,3-Dihydroxy-3-methylpentanoate + NADP+ <=> (R)-3-Hydroxy-3-methyl-2-oxopentanoate + NADPH + H+ (R05068, EC 1.1.1.86). Catalysed by ketol-acid reductoisomerase: SSPA3493.
9. (R)-2,3-Dihydroxy-3-methylpentanoate <=> (S)-3-Methyl-2-oxopentanoic acid. (R)-2,3-Dihydroxy-3-methylpentanoate <=> (S)-3-Methyl-2-oxopentanoic acid + H2O (R05070, EC 4.2.1.9). Catalysed by dihydroxy-acid dehydratase: SSPA3488.
10. (S)-3-Methyl-2-oxopentanoic acid <=> L-Isoleucine. L-Isoleucine + 2-Oxoglutarate <=> (S)-3-Methyl-2-oxopentanoic acid + L-Glutamate (R02199, EC 2.6.1.42). Catalysed by branched-chain amino acid aminotransferase: SSPA3487.

Heme biosynthesis, plants and bacteria, glutamate => heme (module M00121, complete in this genome):
1. L-Glutamate <=> L-Glutamyl-tRNA(Glu). tRNA(Glu) + L-Glutamate + ATP <=> L-Glutamyl-tRNA(Glu) + Diphosphate + AMP (R05578, EC 6.1.1.17). Catalysed by glutamyl-tRNA synthetase: SSPA0415.
2. L-Glutamyl-tRNA(Glu) <=> (S)-4-Amino-5-oxopentanoate. L-Glutamyl-tRNA(Glu) + NADPH + H+ <=> (S)-4-Amino-5-oxopentanoate + tRNA(Glu) + NADP+ (R04109, EC 1.2.1.70). Catalysed by glutamyl-tRNA reductase: SSPA1023.
3. (S)-4-Amino-5-oxopentanoate <=> 5-Aminolevulinate. 5-Aminolevulinate <=> (S)-4-Amino-5-oxopentanoate (R02272, EC 5.4.3.8). Catalysed by glutamate-1-semialdehyde 2,1-aminomutase: SSPA0201.
4. 5-Aminolevulinate <=> Porphobilinogen. 2 5-Aminolevulinate <=> Porphobilinogen + 2 H2O (R00036, EC 4.2.1.24). Catalysed by porphobilinogen synthase: SSPA2193.
5. Porphobilinogen <=> Hydroxymethylbilane. 4 Porphobilinogen + H2O <=> Hydroxymethylbilane + 4 Ammonia (R00084, EC 2.5.1.61). Catalysed by hydroxymethylbilane synthase: SSPA3518.
6. Hydroxymethylbilane <=> Uroporphyrinogen III. Hydroxymethylbilane <=> Uroporphyrinogen III + H2O (R03165, EC 4.2.1.75). Catalysed by uroporphyrinogen-III synthase: SSPA3517.
7. Uroporphyrinogen III <=> Coproporphyrinogen III. Uroporphyrinogen III <=> Coproporphyrinogen III + 4 CO2 (R03197, EC 4.1.1.37). Catalysed by uroporphyrinogen decarboxylase: SSPA3719.
8. Coproporphyrinogen III <=> Protoporphyrinogen IX. Coproporphyrinogen III + Oxygen <=> Protoporphyrinogen IX + 2 CO2 + 2 H2O (R03220, EC 1.3.3.3). Catalysed by coproporphyrinogen III oxidase: SSPA0389. Alternatively: Coproporphyrinogen III + 2 S-Adenosyl-L-methionine <=> Protoporphyrinogen IX + 2 CO2 + 2 L-Methionine + 2 5'-Deoxyadenosine (R06895, EC 1.3.98.3). Catalysed by oxygen-independent coproporphyrinogen III oxidase: SSPA3575, SSPA3583.
9. Protoporphyrinogen IX <=> Protoporphyrin. Protoporphyrinogen IX + 3 Quinone <=> Protoporphyrin + 3 Hydroquinone (R09489, EC 1.3.5.3). Catalysed by menaquinone-dependent protoporphyrinogen oxidase: SSPA3564.
10. Protoporphyrin <=> Heme. Protoporphyrin + Fe2+ <=> Heme + 2 H+ (R00310, EC 4.98.1.1). Catalysed by protoporphyrin/coproporphyrin ferrochelatase: SSPA2076.

Histidine biosynthesis, PRPP => histidine (module M00026, complete in this genome):
1. 5-Phospho-alpha-D-ribose 1-diphosphate <=> 1-(5-Phospho-D-ribosyl)-ATP. 1-(5-Phospho-D-ribosyl)-ATP + Diphosphate <=> ATP + 5-Phospho-alpha-D-ribose 1-diphosphate (R01071, EC 2.4.2.17). Catalysed by ATP phosphoribosyltransferase: SSPA0750.
2. 1-(5-Phospho-D-ribosyl)-ATP <=> Phosphoribosyl-AMP. 1-(5-Phospho-D-ribosyl)-ATP + H2O <=> Phosphoribosyl-AMP + Diphosphate (R04035, EC 3.6.1.31). Catalysed by phosphoribosyl-AMP cyclohydrolase / phosphoribosyl-ATP pyrophosphohydrolase: SSPA0743.
3. Phosphoribosyl-AMP <=> 5-(5-Phospho-D-ribosylaminoformimino)-1-(5-phosphoribosyl)-imidazole-4-carboxamide. Phosphoribosyl-AMP + H2O <=> 5-(5-Phospho-D-ribosylaminoformimino)-1-(5-phosphoribosyl)-imidazole-4-carboxamide (R04037, EC 3.5.4.19). Catalysed by phosphoribosyl-AMP cyclohydrolase / phosphoribosyl-ATP pyrophosphohydrolase: SSPA0743.
4. 5-(5-Phospho-D-ribosylaminoformimino)-1-(5-phosphoribosyl)-imidazole-4-carboxamide <=> N-(5'-Phospho-D-1'-ribulosylformimino)-5-amino-1-(5''-phospho-D-ribosyl)-4-imidazolecarboxamide (R04640, EC 5.3.1.16). Catalysed by phosphoribosylformimino-5-aminoimidazole carboxamide ribotide isomerase: SSPA0745.
5. N-(5'-Phospho-D-1'-ribulosylformimino)-5-amino-1-(5''-phospho-D-ribosyl)-4-imidazolecarboxamide <=> D-erythro-1-(Imidazol-4-yl)glycerol 3-phosphate. N-(5'-Phospho-D-1'-ribulosylformimino)-5-amino-1-(5''-phospho-D-ribosyl)-4-imidazolecarboxamide + L-Glutamine <=> D-erythro-1-(Imidazol-4-yl)glycerol 3-phosphate + 1-(5'-Phosphoribosyl)-5-amino-4-imidazolecarboxamide + L-Glutamate (R04558, EC 4.3.2.10). Catalysed by imidazole glycerol-phosphate synthase subunit HisF: SSPA0744; imidazole glycerol-phosphate synthase subunit HisH: SSPA0746.
6. D-erythro-1-(Imidazol-4-yl)glycerol 3-phosphate <=> 3-(Imidazol-4-yl)-2-oxopropyl phosphate. D-erythro-1-(Imidazol-4-yl)glycerol 3-phosphate <=> 3-(Imidazol-4-yl)-2-oxopropyl phosphate + H2O (R03457, EC 4.2.1.19). Catalysed by imidazoleglycerol-phosphate dehydratase / histidinol-phosphatase: SSPA0747.
7. 3-(Imidazol-4-yl)-2-oxopropyl phosphate <=> L-Histidinol phosphate. L-Histidinol phosphate + 2-Oxoglutarate <=> 3-(Imidazol-4-yl)-2-oxopropyl phosphate + L-Glutamate (R03243, EC 2.6.1.9). Catalysed by histidinol-phosphate aminotransferase: SSPA0748.
8. L-Histidinol phosphate <=> L-Histidinol. L-Histidinol phosphate + H2O <=> L-Histidinol + Orthophosphate (R03013, EC 3.1.3.15). Catalysed by imidazoleglycerol-phosphate dehydratase / histidinol-phosphatase: SSPA0747.
9. L-Histidinol <=> L-Histidinal. L-Histidinol + NAD+ <=> L-Histidinal + NADH + H+ (R03012, EC 1.1.1.23). Catalysed by histidinol dehydrogenase: SSPA0749.
10. L-Histidinal <=> L-Histidine. L-Histidinal + H2O + NAD+ <=> L-Histidine + NADH + H+ (R01163, EC 1.1.1.23). Catalysed by histidinol dehydrogenase: SSPA0749.

KDO2-lipid A biosynthesis, Raetz pathway, LpxL-LpxM type (module M00060, complete in this genome):
1. UDP-N-acetyl-alpha-D-glucosamine <=> UDP-3-O-(3-hydroxytetradecanoyl)-N-acetylglucosamine. (3R)-3-Hydroxytetradecanoyl-[acyl-carrier protein] + UDP-N-acetyl-alpha-D-glucosamine <=> Acyl-carrier protein + UDP-3-O-(3-hydroxytetradecanoyl)-N-acetylglucosamine (R04567, EC 2.3.1.129). Catalysed by UDP-N-acetylglucosamine acyltransferase: SSPA0227.
2. UDP-3-O-(3-hydroxytetradecanoyl)-N-acetylglucosamine <=> UDP-3-O-(3-hydroxytetradecanoyl)-D-glucosamine. UDP-3-O-(3-hydroxytetradecanoyl)-N-acetylglucosamine + H2O <=> UDP-3-O-(3-hydroxytetradecanoyl)-D-glucosamine + Acetate (R04587, EC 3.5.1.108). Catalysed by UDP-3-O-[3-hydroxymyristoyl] N-acetylglucosamine deacetylase: SSPA0132.
3. UDP-3-O-(3-hydroxytetradecanoyl)-D-glucosamine <=> UDP-2,3-bis(3-hydroxytetradecanoyl)glucosamine. UDP-3-O-(3-hydroxytetradecanoyl)-D-glucosamine + (3R)-3-Hydroxytetradecanoyl-[acyl-carrier protein] <=> UDP-2,3-bis(3-hydroxytetradecanoyl)glucosamine + Acyl-carrier protein (R04550, EC 2.3.1.191). Catalysed by UDP-3-O-[3-hydroxymyristoyl] glucosamine N-acyltransferase: SSPA0225.
4. UDP-2,3-bis(3-hydroxytetradecanoyl)glucosamine <=> Lipid X. UDP-2,3-bis(3-hydroxytetradecanoyl)glucosamine + H2O <=> UMP + Lipid X (R04549, EC 3.6.1.54). Catalysed by UDP-2,3-diacylglucosamine hydrolase: SSPA2034.
5. UDP-2,3-bis(3-hydroxytetradecanoyl)glucosamine + Lipid X <=> Lipid A disaccharide. UDP-2,3-bis(3-hydroxytetradecanoyl)glucosamine + Lipid X <=> UDP + Lipid A disaccharide (R04606, EC 2.4.1.182). Catalysed by lipid-A-disaccharide synthase: SSPA0228.
6. Lipid A disaccharide <=> 2,3,2'3'-Tetrakis(3-hydroxytetradecanoyl)-D-glucosaminyl-1,6-beta-D-glucosamine 1,4'-bisphosphate. ATP + Lipid A disaccharide <=> ADP + 2,3,2'3'-Tetrakis(3-hydroxytetradecanoyl)-D-glucosaminyl-1,6-beta-D-glucosamine 1,4'-bisphosphate (R04657, EC 2.7.1.130). Catalysed by tetraacyldisaccharide 4'-kinase: SSPA1686.
7. 2,3,2'3'-Tetrakis(3-hydroxytetradecanoyl)-D-glucosaminyl-1,6-beta-D-glucosamine 1,4'-bisphosphate <=> 3-Deoxy-D-manno-octulosonyl-lipid IV(A). 2,3,2'3'-Tetrakis(3-hydroxytetradecanoyl)-D-glucosaminyl-1,6-beta-D-glucosamine 1,4'-bisphosphate + CMP-3-deoxy-D-manno-octulosonate <=> 3-Deoxy-D-manno-octulosonyl-lipid IV(A) + CMP (R04658, EC 2.4.99.12). Catalysed by 3-deoxy-D-manno-octulosonic-acid transferase: SSPA3339.
8. 3-Deoxy-D-manno-octulosonyl-lipid IV(A) <=> KDO2-lipid IVA. 3-Deoxy-D-manno-octulosonyl-lipid IV(A) + CMP-3-deoxy-D-manno-octulosonate <=> KDO2-lipid IVA + CMP (R05074, EC 2.4.99.13). Catalysed by 3-deoxy-D-manno-octulosonic-acid transferase: SSPA3339.
9. KDO2-lipid IVA <=> Lauroyl-KDO2-lipid IV(A). Dodecanoyl-[acyl-carrier protein] + KDO2-lipid IVA <=> Lauroyl-KDO2-lipid IV(A) + Acyl-carrier protein (R05146, EC 2.3.1.241). Catalysed by Kdo2-lipid IVA lauroyltransferase/acyltransferase: SSPA1577.
10. Lauroyl-KDO2-lipid IV(A) <=> KDO2-lipid A. Tetradecanoyl-[acp] + Lauroyl-KDO2-lipid IV(A) <=> KDO2-lipid A + Acyl-carrier protein (R05075, EC 2.3.1.243). Catalysed by lauroyl-Kdo2-lipid IVA myristoyltransferase: SSPA0914.

Glycolysis (Embden-Meyerhof pathway), glucose => pyruvate (module M00001, complete in this genome):
1. alpha-D-Glucose <=> alpha-D-Glucose 6-phosphate. ATP + alpha-D-Glucose <=> ADP + alpha-D-Glucose 6-phosphate (R01786, EC 2.7.1.2). Catalysed by glucokinase: SSPA0424.
2. alpha-D-Glucose 6-phosphate <=> D-Fructose 6-phosphate. Reaction R13199 (SSPA3747), as in step 9 of module M00004.
3. D-Fructose 6-phosphate <=> D-Fructose 1,6-bisphosphate. ATP + D-Fructose 6-phosphate <=> ADP + D-Fructose 1,6-bisphosphate (R00756, EC 2.7.1.11). Catalysed by 6-phosphofructokinase 1: SSPA3633; 6-phosphofructokinase 2: SSPA1409.
4. D-Fructose 1,6-bisphosphate <=> Glycerone phosphate + D-Glyceraldehyde 3-phosphate (R01068, EC 4.1.2.13). Catalysed by fructose-bisphosphate aldolase, class II: SSPA2738; fructose-bisphosphate aldolase, class I: SSPA0670.
5. Glycerone phosphate <=> D-Glyceraldehyde 3-phosphate. D-Glyceraldehyde 3-phosphate <=> Glycerone phosphate (R01015, EC 5.3.1.1). Catalysed by triosephosphate isomerase (TIM): SSPA3652.
6. D-Glyceraldehyde 3-phosphate <=> 3-Phospho-D-glyceroyl phosphate. D-Glyceraldehyde 3-phosphate + Orthophosphate + NAD+ <=> 3-Phospho-D-glyceroyl phosphate + NADH + H+ (R01061, EC 1.2.1.12). Catalysed by glyceraldehyde 3-phosphate dehydrogenase (phosphorylating): SSPA1445.
7. 3-Phospho-D-glyceroyl phosphate <=> 3-Phospho-D-glycerate. ATP + 3-Phospho-D-glycerate <=> ADP + 3-Phospho-D-glyceroyl phosphate (R01512, EC 2.7.2.3). Catalysed by phosphoglycerate kinase: SSPA2739.
8. 3-Phospho-D-glycerate <=> 2-Phospho-D-glycerate. 2-Phospho-D-glycerate <=> 3-Phospho-D-glycerate (R01518, EC 5.4.2.11, 5.4.2.12). Catalysed by 2,3-bisphosphoglycerate-dependent phosphoglycerate mutase: SSPA1847; 2,3-bisphosphoglycerate-independent phosphoglycerate mutase: SSPA3319; 2,3-bisphosphoglycerate-dependent phosphoglycerate mutase: SSPA4080.
9. 2-Phospho-D-glycerate <=> Phosphoenolpyruvate. 2-Phospho-D-glycerate <=> Phosphoenolpyruvate + H2O (R00658, EC 4.2.1.11). Catalysed by enolase 1/2/3: SSPA2616.
10. Phosphoenolpyruvate <=> Pyruvate. ATP + Pyruvate <=> ADP + Phosphoenolpyruvate (R00200, EC 2.7.1.40). Catalysed by pyruvate kinase: SSPA0915, SSPA1371.

Lysine biosynthesis, succinyl-DAP pathway, aspartate => lysine (module M00016, complete in this genome):
1. L-Aspartate <=> 4-Phospho-L-aspartate. ATP + L-Aspartate <=> ADP + 4-Phospho-L-aspartate (R00480, EC 2.7.2.4). Catalysed by aspartate kinase: SSPA3746; bifunctional aspartokinase / homoserine dehydrogenase 1: SSPA0002; bifunctional aspartokinase / homoserine dehydrogenase 2: SSPA3671.
2. 4-Phospho-L-aspartate <=> L-Aspartate 4-semialdehyde. L-Aspartate 4-semialdehyde + Orthophosphate + NADP+ <=> 4-Phospho-L-aspartate + NADPH + H+ (R02291, EC 1.2.1.11). Catalysed by aspartate-semialdehyde dehydrogenase: SSPA3165.
3. L-Aspartate 4-semialdehyde <=> (2S,4S)-4-Hydroxy-2,3,4,5-tetrahydrodipicolinate. L-Aspartate 4-semialdehyde + Pyruvate <=> (2S,4S)-4-Hydroxy-2,3,4,5-tetrahydrodipicolinate + H2O (R10147, EC 4.3.3.7). Catalysed by 4-hydroxy-tetrahydrodipicolinate synthase: SSPA0355.
4. (2S,4S)-4-Hydroxy-2,3,4,5-tetrahydrodipicolinate <=> 2,3,4,5-Tetrahydrodipicolinate. 2,3,4,5-Tetrahydrodipicolinate + NAD+ + H2O <=> (2S,4S)-4-Hydroxy-2,3,4,5-tetrahydrodipicolinate + NADH + H+ (R04198, EC 1.17.1.8). Catalysed by 4-hydroxy-tetrahydrodipicolinate reductase: SSPA0062. Alternatively: 2,3,4,5-Tetrahydrodipicolinate + NADP+ + H2O <=> (2S,4S)-4-Hydroxy-2,3,4,5-tetrahydrodipicolinate + NADPH + H+ (R04199, EC 1.17.1.8). Catalysed by 4-hydroxy-tetrahydrodipicolinate reductase: SSPA0062.
5. 2,3,4,5-Tetrahydrodipicolinate <=> N-Succinyl-2-L-amino-6-oxoheptanedioate. Succinyl-CoA + 2,3,4,5-Tetrahydrodipicolinate + H2O <=> CoA + N-Succinyl-2-L-amino-6-oxoheptanedioate (R04365, EC 2.3.1.117). Catalysed by 2,3,4,5-tetrahydropyridine-2,6-dicarboxylate N-succinyltransferase: SSPA0212.
6. N-Succinyl-2-L-amino-6-oxoheptanedioate <=> N-Succinyl-LL-2,6-diaminoheptanedioate. N-Succinyl-LL-2,6-diaminoheptanedioate + 2-Oxoglutarate <=> N-Succinyl-2-L-amino-6-oxoheptanedioate + L-Glutamate (R04475, EC 2.6.1.17). Catalysed by acetylornithine/N-succinyldiaminopimelate aminotransferase: SSPA3112.
7. N-Succinyl-LL-2,6-diaminoheptanedioate <=> LL-2,6-Diaminoheptanedioate. N-Succinyl-LL-2,6-diaminoheptanedioate + H2O <=> Succinate + LL-2,6-Diaminoheptanedioate (R02734, EC 3.5.1.18). Catalysed by succinyl-diaminopimelate desuccinylase: SSPA0361.
8. LL-2,6-Diaminoheptanedioate <=> meso-2,6-Diaminoheptanedioate (R02735, EC 5.1.1.7). Catalysed by diaminopimelate epimerase: SSPA3526.
9. meso-2,6-Diaminoheptanedioate <=> L-Lysine. meso-2,6-Diaminoheptanedioate <=> L-Lysine + CO2 (R00451, EC 4.1.1.20). Catalysed by diaminopimelate decarboxylase: SSPA2683.

Methionine biosynthesis, aspartate => homoserine => methionine (module M00017, complete in this genome):
1. L-Aspartate <=> 4-Phospho-L-aspartate. Reaction R00480 (SSPA3746, SSPA0002, SSPA3671), as in step 1 of module M00016.
2. 4-Phospho-L-aspartate <=> L-Aspartate 4-semialdehyde. Reaction R02291 (SSPA3165), as in step 2 of module M00016.
3. L-Aspartate 4-semialdehyde <=> L-Homoserine. L-Homoserine + NAD+ <=> L-Aspartate 4-semialdehyde + NADH + H+ (R01773, EC 1.1.1.3). Catalysed by bifunctional aspartokinase / homoserine dehydrogenase 1: SSPA0002; bifunctional aspartokinase / homoserine dehydrogenase 2: SSPA3671. Alternatively: L-Homoserine + NADP+ <=> L-Aspartate 4-semialdehyde + NADPH + H+ (R01775, EC 1.1.1.3). Catalysed by bifunctional aspartokinase / homoserine dehydrogenase 1: SSPA0002; bifunctional aspartokinase / homoserine dehydrogenase 2: SSPA3671.
4. L-Homoserine <=> O-Succinyl-L-homoserine. Succinyl-CoA + L-Homoserine <=> CoA + O-Succinyl-L-homoserine (R01777, EC 2.3.1.46). Catalysed by homoserine O-succinyltransferase/O-acetyltransferase: SSPA3730.
5. O-Succinyl-L-homoserine <=> L-Cystathionine. O-Succinyl-L-homoserine + L-Cysteine <=> L-Cystathionine + Succinate (R03260, EC 2.5.1.48). Catalysed by cystathionine gamma-synthase: SSPA3670.
6. From the product of step 3: L-Homoserine <=> O-Phospho-L-homoserine. ATP + L-Homoserine <=> ADP + O-Phospho-L-homoserine (R01771, EC 2.7.1.39). Catalysed by homoserine kinase: SSPA0003.
7. O-Phospho-L-homoserine <=> L-Cystathionine. Reaction R13363. No gene is listed for this step.
8. L-Cystathionine <=> L-Homocysteine. L-Cystathionine + H2O <=> L-Homocysteine + Ammonia + Pyruvate (R01286, EC 4.4.1.13). Catalysed by cysteine-S-conjugate beta-lyase: SSPA2826; cysteine-S-conjugate beta-lyase: SSPA1220.
9. L-Homocysteine <=> L-Methionine. 5-Methyltetrahydrofolate + L-Homocysteine <=> Tetrahydrofolate + L-Methionine (R00946, EC 2.1.1.13). Catalysed by 5-methyltetrahydrofolate--homocysteine methyltransferase: SSPA3735. Alternatively: 5-Methyltetrahydropteroyltri-L-glutamate + L-Homocysteine <=> Tetrahydropteroyltri-L-glutamate + L-Methionine (R04405, EC 2.1.1.14). Catalysed by 5-methyltetrahydropteroyltriglutamate--homocysteine methyltransferase: SSPA3544.

Cobalamin biosynthesis, cobyrinate a,c-diamide => cobalamin (module M00122, complete in this genome):
1. Cob(II)yrinate a,c diamide <=> Adenosyl cobyrinate a,c diamide. 2 ATP + 2 Cob(II)yrinate a,c diamide + [Reduced NADPH---hemoprotein reductase] <=> 2 Triphosphate + 2 Adenosyl cobyrinate a,c diamide + [Oxidized NADPH---hemoprotein reductase] (R12184, EC 2.5.1.17). Catalysed by cob(I)alamin adenosyltransferase: SSPA1077.
2. Adenosyl cobyrinate a,c diamide <=> Adenosyl cobyrinate hexaamide. Adenosyl cobyrinate a,c diamide + 4 L-Glutamine + 4 ATP + 4 H2O <=> Adenosyl cobyrinate hexaamide + 4 L-Glutamate + 4 Orthophosphate + 4 ADP (R05225, EC 6.3.5.10). Catalysed by adenosylcobyric acid synthase: SSPA0797.
3. Adenosyl cobyrinate hexaamide <=> Adenosyl cobinamide. ATP + Adenosyl cobyrinate hexaamide + (R)-1-Aminopropan-2-ol <=> ADP + Orthophosphate + Adenosyl cobinamide (R07302, EC 6.3.1.10). Catalysed by adenosylcobinamide-phosphate synthase: SSPA0782.
4. Adenosyl cobinamide <=> Adenosyl cobinamide phosphate. Adenosyl cobinamide + ATP <=> Adenosyl cobinamide phosphate + ADP (R05221, EC 2.7.1.156). Catalysed by adenosylcobinamide kinase / adenosylcobinamide-phosphate guanylyltransferase: SSPA0798. Alternatively: Adenosyl cobinamide + GTP <=> Adenosyl cobinamide phosphate + GDP (R06558, EC 2.7.1.156). Catalysed by adenosylcobinamide kinase / adenosylcobinamide-phosphate guanylyltransferase: SSPA0798.
  Alternative to steps 3-4: Adenosyl cobyrinate hexaamide <=> Adenosyl cobinamide phosphate. Adenosyl cobyrinate hexaamide + D-1-Aminopropan-2-ol O-phosphate + ATP <=> Adenosyl cobinamide phosphate + ADP + Orthophosphate (R06529, EC 6.3.1.10). Catalysed by adenosylcobinamide-phosphate synthase: SSPA0782.
5. Adenosyl cobinamide phosphate <=> Adenosine-GDP-cobinamide. Adenosyl cobinamide phosphate + GTP <=> Adenosine-GDP-cobinamide + Diphosphate (R05222, EC 2.7.7.62). Catalysed by adenosylcobinamide kinase / adenosylcobinamide-phosphate guanylyltransferase: SSPA0798.
6. New starting compound: Dimethylbenzimidazole <=> N1-(5-Phospho-alpha-D-ribosyl)-5,6-dimethylbenzimidazole. Nicotinate D-ribonucleotide + Dimethylbenzimidazole <=> Nicotinate + N1-(5-Phospho-alpha-D-ribosyl)-5,6-dimethylbenzimidazole + H+ (R04148, EC 2.4.2.21). Catalysed by nicotinate-nucleotide--dimethylbenzimidazole phosphoribosyltransferase: SSPA0800.
7. N1-(5-Phospho-alpha-D-ribosyl)-5,6-dimethylbenzimidazole <=> alpha-Ribazole. N1-(5-Phospho-alpha-D-ribosyl)-5,6-dimethylbenzimidazole + H2O <=> alpha-Ribazole + Orthophosphate (R04594, EC 3.1.3.73). Catalysed by alpha-ribazole phosphatase: SSPA1943.
8. Adenosine-GDP-cobinamide + alpha-Ribazole <=> Cobamide coenzyme. Cobamide coenzyme + GMP <=> Adenosine-GDP-cobinamide + alpha-Ribazole (R05223, EC 2.7.8.26). Catalysed by adenosylcobinamide-GDP ribazoletransferase: SSPA0799.

Pimeloyl-ACP biosynthesis, BioC-BioH pathway, malonyl-ACP => pimeloyl-ACP (module M00572, complete in this genome):
1. Malonyl-[acyl-carrier protein] <=> Malonyl-[acp] methyl ester. S-Adenosyl-L-methionine + Malonyl-[acyl-carrier protein] <=> S-Adenosyl-L-homocysteine + Malonyl-[acp] methyl ester (R09543, EC 2.1.1.197). Catalysed by malonyl-CoA O-methyltransferase: SSPA1824.
2. Malonyl-[acp] methyl ester <=> 3-Ketoglutaryl-[acp] methyl ester. Malonyl-[acp] methyl ester + Malonyl-[acyl-carrier protein] <=> 3-Ketoglutaryl-[acp] methyl ester + CO2 + Acyl-carrier protein (R10115, EC 2.3.1.179, 2.3.1.41). Catalysed by 3-oxoacyl-[acyl-carrier-protein] synthase I: SSPA0450; 3-oxoacyl-[acyl-carrier-protein] synthase II: SSPA1538.
3. 3-Ketoglutaryl-[acp] methyl ester <=> 3-Hydroxyglutaryl-[acp] methyl ester. 3-Ketoglutaryl-[acp] methyl ester + NADPH + H+ <=> 3-Hydroxyglutaryl-[acp] methyl ester + NADP+ (R10116, EC 1.1.1.100). Catalysed by 3-oxoacyl-[acyl-carrier protein] reductase: SSPA1540.
4. 3-Hydroxyglutaryl-[acp] methyl ester <=> Enoylglutaryl-[acp] methyl ester. 3-Hydroxyglutaryl-[acp] methyl ester <=> Enoylglutaryl-[acp] methyl ester + H2O (R10117, EC 4.2.1.59). Catalysed by 3-hydroxyacyl-[acyl-carrier-protein] dehydratase: SSPA0226.
5. Enoylglutaryl-[acp] methyl ester <=> Glutaryl-[acp] methyl ester. Enoylglutaryl-[acp] methyl ester + NADPH + H+ <=> Glutaryl-[acp] methyl ester + NADP+ (R10118, EC 1.3.1.10). Catalysed by enoyl-[acyl-carrier protein] reductase I: SSPA1095.
6. Glutaryl-[acp] methyl ester <=> 3-Ketopimeloyl-[acp] methyl ester. Glutaryl-[acp] methyl ester + Malonyl-[acyl-carrier protein] <=> 3-Ketopimeloyl-[acp] methyl ester + CO2 + Acyl-carrier protein (R10119, EC 2.3.1.179, 2.3.1.41). Catalysed by 3-oxoacyl-[acyl-carrier-protein] synthase I: SSPA0450; 3-oxoacyl-[acyl-carrier-protein] synthase II: SSPA1538.
7. 3-Ketopimeloyl-[acp] methyl ester <=> 3-Hydroxypimeloyl-[acp] methyl ester. 3-Ketopimeloyl-[acp] methyl ester + NADPH + H+ <=> 3-Hydroxypimeloyl-[acp] methyl ester + NADP+ (R10120, EC 1.1.1.100). Catalysed by 3-oxoacyl-[acyl-carrier protein] reductase: SSPA1540.
8. 3-Hydroxypimeloyl-[acp] methyl ester <=> Enoylpimeloyl-[acp] methyl ester. 3-Hydroxypimeloyl-[acp] methyl ester <=> Enoylpimeloyl-[acp] methyl ester + H2O (R10121, EC 4.2.1.59). Catalysed by 3-hydroxyacyl-[acyl-carrier-protein] dehydratase: SSPA0226.
9. Enoylpimeloyl-[acp] methyl ester <=> Pimeloyl-[acyl-carrier protein] methyl ester. Enoylpimeloyl-[acp] methyl ester + NADPH + H+ <=> Pimeloyl-[acyl-carrier protein] methyl ester + NADP+ (R10122, EC 1.3.1.10). Catalysed by enoyl-[acyl-carrier protein] reductase I: SSPA1095.
10. Pimeloyl-[acyl-carrier protein] methyl ester <=> Pimeloyl-[acyl-carrier protein]. Pimeloyl-[acyl-carrier protein] methyl ester + H2O <=> Pimeloyl-[acyl-carrier protein] + Methanol (R09725, EC 3.1.1.85). Catalysed by pimeloyl-[acyl-carrier protein] methyl ester esterase: SSPA3149.

Riboflavin biosynthesis, plants and bacteria, GTP => riboflavin/FMN/FAD (module M00125, complete in this genome):
1. GTP <=> 2,5-Diamino-6-(5-phospho-D-ribosylamino)pyrimidin-4(3H)-one. GTP + 4 H2O <=> Formate + 2,5-Diamino-6-(5-phospho-D-ribosylamino)pyrimidin-4(3H)-one + 2 Orthophosphate (R00425, EC 3.5.4.25). Catalysed by GTP cyclohydrolase II: SSPA1084.
2. 2,5-Diamino-6-(5-phospho-D-ribosylamino)pyrimidin-4(3H)-one <=> 5-Amino-6-(5'-phosphoribosylamino)uracil. 2,5-Diamino-6-(5-phospho-D-ribosylamino)pyrimidin-4(3H)-one + H2O <=> 5-Amino-6-(5'-phosphoribosylamino)uracil + Ammonia (R03459, EC 3.5.4.26). Catalysed by diaminohydroxyphosphoribosylaminopyrimidine deaminase / 5-amino-6-(5-phosphoribosylamino)uracil reductase: SSPA2149.
3. 5-Amino-6-(5'-phosphoribosylamino)uracil <=> 5-Amino-6-(5'-phospho-D-ribitylamino)uracil. 5-Amino-6-(5'-phospho-D-ribitylamino)uracil + NADP+ <=> 5-Amino-6-(5'-phosphoribosylamino)uracil + NADPH + H+ (R03458, EC 1.1.1.193). Catalysed by diaminohydroxyphosphoribosylaminopyrimidine deaminase / 5-amino-6-(5-phosphoribosylamino)uracil reductase: SSPA2149.
4. 5-Amino-6-(5'-phospho-D-ribitylamino)uracil <=> 5-Amino-6-(1-D-ribitylamino)uracil. 5-Amino-6-(5'-phospho-D-ribitylamino)uracil + H2O <=> 5-Amino-6-(1-D-ribitylamino)uracil + Orthophosphate (R07280, EC 3.1.3.104). Catalysed by FMN hydrolase / 5-amino-6-(5-phospho-D-ribitylamino)uracil phosphatase: SSPA1765; FMN hydrolase / 5-amino-6-(5-phospho-D-ribitylamino)uracil phosphatase: SSPA3529.
5. New starting compound: D-Ribulose 5-phosphate <=> L-3,4-Dihydroxybutan-2-one 4-phosphate. D-Ribulose 5-phosphate <=> L-3,4-Dihydroxybutan-2-one 4-phosphate + Formate (R07281, EC 4.1.99.12). Catalysed by 3,4-dihydroxy 2-butanone 4-phosphate synthase: SSPA2859.
6. 5-Amino-6-(1-D-ribitylamino)uracil + L-3,4-Dihydroxybutan-2-one 4-phosphate <=> 6,7-Dimethyl-8-(D-ribityl)lumazine. 5-Amino-6-(1-D-ribitylamino)uracil + L-3,4-Dihydroxybutan-2-one 4-phosphate <=> 6,7-Dimethyl-8-(D-ribityl)lumazine + 2 H2O + Orthophosphate (R04457, EC 2.5.1.78). Catalysed by 6,7-dimethyl-8-ribityllumazine synthase: SSPA2148.
7. 6,7-Dimethyl-8-(D-ribityl)lumazine <=> Riboflavin. 2 6,7-Dimethyl-8-(D-ribityl)lumazine <=> Riboflavin + 5-Amino-6-(1-D-ribitylamino)uracil (R00066, EC 2.5.1.9). Catalysed by riboflavin synthase: SSPA1327.
8. Riboflavin <=> FMN. ATP + Riboflavin <=> ADP + FMN (R00549, EC 2.7.1.26). Catalysed by riboflavin kinase / FMN adenylyltransferase: SSPA0042.
9. FMN <=> FAD. ATP + FMN <=> Diphosphate + FAD (R00161, EC 2.7.7.2). Catalysed by riboflavin kinase / FMN adenylyltransferase: SSPA0042.

Menaquinone biosynthesis, chorismate (+ polyprenyl-PP) => menaquinol (module M00116, complete in this genome):
1. Chorismate <=> Isochorismate (R01717, EC 5.4.4.2). Catalysed by isochorismate synthase: SSPA1989; menaquinone-specific isochorismate synthase: SSPA0517.
2. Isochorismate <=> 2-Succinyl-5-enolpyruvyl-6-hydroxy-3-cyclohexene-1-carboxylate. Isochorismate + 2-Oxoglutarate <=> 2-Succinyl-5-enolpyruvyl-6-hydroxy-3-cyclohexene-1-carboxylate + CO2 (R08165, EC 2.2.1.9). Catalysed by 2-succinyl-5-enolpyruvyl-6-hydroxy-3-cyclohexene-1-carboxylate synthase: SSPA0518.
3. 2-Succinyl-5-enolpyruvyl-6-hydroxy-3-cyclohexene-1-carboxylate <=> (1R,6R)-6-Hydroxy-2-succinylcyclohexa-2,4-diene-1-carboxylate. 2-Succinyl-5-enolpyruvyl-6-hydroxy-3-cyclohexene-1-carboxylate <=> (1R,6R)-6-Hydroxy-2-succinylcyclohexa-2,4-diene-1-carboxylate + Pyruvate (R08166, EC 4.2.99.20). Catalysed by 2-succinyl-6-hydroxy-2,4-cyclohexadiene-1-carboxylate synthase: SSPA0519.
4. (1R,6R)-6-Hydroxy-2-succinylcyclohexa-2,4-diene-1-carboxylate <=> 2-Succinylbenzoate. 2-Succinylbenzoate + H2O <=> (1R,6R)-6-Hydroxy-2-succinylcyclohexa-2,4-diene-1-carboxylate (R04031, EC 4.2.1.113). Catalysed by o-succinylbenzoate synthase: SSPA0521.
5. 2-Succinylbenzoate <=> 2-Succinylbenzoyl-CoA. ATP + 2-Succinylbenzoate + CoA <=> AMP + Diphosphate + 2-Succinylbenzoyl-CoA (R04030, EC 6.2.1.26). Catalysed by o-succinylbenzoate---CoA ligase: SSPA0522.
6. 2-Succinylbenzoyl-CoA <=> 1,4-Dihydroxy-2-naphthoyl-CoA. 2-Succinylbenzoyl-CoA <=> 1,4-Dihydroxy-2-naphthoyl-CoA + H2O (R07263, EC 4.1.3.36). Catalysed by naphthoate synthase: SSPA0520.
